Carnobacterium_maltaromaticum_S47_bc42_testmultiplegenomes (TheMEMOLab/SalmonMicrobialGenomeAtlas_SMGA): Butanoate metabolism
Organism: Carnobacterium maltaromaticum
4 reactions and 5 genes.
The model file names no subsystems; reactions are grouped by the subsystem or pathway that their identifiers have in BiGG, VMH, KEGG or MetaCyc, so a group may be only a fragment of its pathway.

1. Butanoyl CoA acetate CoA transferase (R_rxn00875), EC 2.8.3.8
   Acetate + Butanoyl-CoA => Acetyl-CoA + Butyrate (n-C4:0)  (cytosol)
   Genes: Carnobacterium_maltaromaticum_S47_bc42__testmultiplegenomes.RAST.CDS.1025

2. Acetoacetate CoA ligase AMP forming (R_rxn00988), EC 6.2.1.16
   ATP + CoA + Acetoacetate => H+ + Diphosphate + AMP + Acetoacetyl-CoA  (cytosol)
   Genes: Carnobacterium_maltaromaticum_S47_bc42__testmultiplegenomes.RAST.CDS.195

3. R03544 (R_rxn02527), EC 1.1.1.-
   H+ + NADH + Butanal => NAD+ + Butanol  (cytosol)
   Genes: Carnobacterium_maltaromaticum_S47_bc42__testmultiplegenomes.RAST.CDS.1280 or Carnobacterium_maltaromaticum_S47_bc42__testmultiplegenomes.RAST.CDS.1279

4. S 2 Hydroxy 2 methyl 3 oxobutanoate carboxy lyase (R_rxn15383), EC 4.1.1.5
   H+ + alac_S => CO2 + actn_R  (cytosol)
   Genes: Carnobacterium_maltaromaticum_S47_bc42__testmultiplegenomes.RAST.CDS.1417

Genes: Carnobacterium_maltaromaticum_S47_bc42__testmultiplegenomes.RAST.CDS.1025, Carnobacterium_maltaromaticum_S47_bc42__testmultiplegenomes.RAST.CDS.195, Carnobacterium_maltaromaticum_S47_bc42__testmultiplegenomes.RAST.CDS.1280, Carnobacterium_maltaromaticum_S47_bc42__testmultiplegenomes.RAST.CDS.1279, Carnobacterium_maltaromaticum_S47_bc42__testmultiplegenomes.RAST.CDS.1417